# Biosynthesis of cofactors - Phenylobacterium montanum (part 1 of 2)
KEGG pathway caul01240
Organism: Phenylobacterium montanum (Prokaryotes > Bacteria > Alphaproteobacteria > Phenylobacterium)
Genes are placed on KEGG's reference pathway by orthology. The organism may not use every step.
Class: Pathway map

[Pyrimidine ribonucleotide biosynthesis, UMP => UDP/UTP,CDP/CTP (module M00052, complete in this genome)]
1) UMP <=> UDP. ATP + UMP <=> ADP + UDP (R00158, EC 2.7.4.22). Catalysed by uridylate kinase: KCG34_01055.
2) UDP <=> UTP. ATP + UDP <=> ADP + UTP (R00156, EC 2.7.4.6). Catalysed by nucleoside-diphosphate kinase: ndk (KCG34_03630).
3) UTP => CTP. ATP + UTP + Ammonia <=> ADP + Orthophosphate + CTP (R00571, EC 6.3.4.2). Catalysed by CTP synthase: KCG34_01225. Alternatively: ATP + UTP + L-Glutamine + H2O <=> ADP + Orthophosphate + CTP + L-Glutamate (R00573, EC 6.3.4.2). Catalysed by CTP synthase: KCG34_01225.
4) CTP <=> CDP. ATP + CDP <=> ADP + CTP (R00570, EC 2.7.4.6). Catalysed by nucleoside-diphosphate kinase: ndk.

[NAD biosynthesis, aspartate => quinolinate => NAD (module M00115, complete in this genome)]
1) L-Aspartate => Iminoaspartate. L-Aspartate + Oxygen <=> Iminoaspartate + Hydrogen peroxide (R00481, EC 1.4.3.16). Catalysed by L-aspartate oxidase: KCG34_08780.
2) Iminoaspartate => Quinolinate. Quinolinate + 2 H2O + Orthophosphate <=> Iminoaspartate + Glycerone phosphate (R04292, EC 2.5.1.72). Catalysed by quinolinate synthase: nadA (KCG34_08770).
3) Quinolinate => Nicotinate D-ribonucleotide. Nicotinate D-ribonucleotide + Diphosphate + CO2 <=> Quinolinate + 5-Phospho-alpha-D-ribose 1-diphosphate (R03348, EC 2.4.2.19). Catalysed by nicotinate-nucleotide pyrophosphorylase (carboxylating): nadC (KCG34_08785).
4) Nicotinate D-ribonucleotide => Deamino-NAD+. ATP + Nicotinate D-ribonucleotide <=> Diphosphate + Deamino-NAD+ (R03005, EC 2.7.7.18). Catalysed by nicotinate-nucleotide adenylyltransferase: KCG34_15830.
5) Deamino-NAD+ => NAD+. ATP + Deamino-NAD+ + L-Glutamine + H2O <=> AMP + Diphosphate + NAD+ + L-Glutamate (R00257, EC 6.3.5.1). Catalysed by NAD+ synthase (glutamine-hydrolysing): KCG34_24990.

[Coenzyme A biosynthesis, pantothenate => CoA (module M00120, complete in this genome)]
1) Pantothenate => D-4'-Phosphopantothenate. ATP + Pantothenate <=> ADP + D-4'-Phosphopantothenate (R03018, EC 2.7.1.33). Catalysed by type III pantothenate kinase: KCG34_01040.
2) D-4'-Phosphopantothenate => (R)-4'-Phosphopantothenoyl-L-cysteine. CTP + D-4'-Phosphopantothenate + L-Cysteine <=> CMP + Diphosphate + (R)-4'-Phosphopantothenoyl-L-cysteine (R04231, EC 6.3.2.5). Catalysed by phosphopantothenoylcysteine decarboxylase / phosphopantothenate---cysteine ligase: coaBC (KCG34_14395).
3) (R)-4'-Phosphopantothenoyl-L-cysteine => Pantetheine 4'-phosphate. (R)-4'-Phosphopantothenoyl-L-cysteine <=> Pantetheine 4'-phosphate + CO2 (R03269, EC 4.1.1.36). Catalysed by phosphopantothenoylcysteine decarboxylase / phosphopantothenate---cysteine ligase: coaBC.
4) Pantetheine 4'-phosphate => Dephospho-CoA. ATP + Pantetheine 4'-phosphate <=> Diphosphate + Dephospho-CoA (R03035, EC 2.7.7.3). Catalysed by pantetheine-phosphate adenylyltransferase: coaD (KCG34_24330).
5) Dephospho-CoA => CoA. ATP + Dephospho-CoA <=> ADP + CoA (R00130, EC 2.7.1.24). Catalysed by dephospho-CoA kinase: coaE (KCG34_16425).

[Biotin biosynthesis, pimeloyl-ACP/CoA => biotin (module M00123, complete in this genome)]
1) Pimeloyl-[acyl-carrier protein] => 8-Amino-7-oxononanoate. Pimeloyl-[acyl-carrier protein] + L-Alanine <=> 8-Amino-7-oxononanoate + Acyl-carrier protein + CO2 (R10124, EC 2.3.1.47). Catalysed by 8-amino-7-oxononanoate synthase: bioF (KCG34_20705).
2) New starting compound: Pimeloyl-CoA => 8-Amino-7-oxononanoate. Pimeloyl-CoA + L-Alanine <=> 8-Amino-7-oxononanoate + CoA + CO2 (R03210, EC 2.3.1.47). Catalysed by 8-amino-7-oxononanoate synthase: bioF.
3) 8-Amino-7-oxononanoate => 7,8-Diaminononanoate. S-Adenosyl-L-methionine + 8-Amino-7-oxononanoate <=> S-Adenosyl-4-methylthio-2-oxobutanoate + 7,8-Diaminononanoate (R03231, EC 2.6.1.62). Catalysed by adenosylmethionine---8-amino-7-oxononanoate aminotransferase: KCG34_20700.
4) 7,8-Diaminononanoate => Dethiobiotin. ATP + 7,8-Diaminononanoate + CO2 <=> ADP + Orthophosphate + Dethiobiotin (R03182, EC 6.3.3.3). Catalysed by dethiobiotin synthetase: bioD (KCG34_20710).
5) Dethiobiotin => Biotin. Dethiobiotin + Sulfur donor + 2 S-Adenosyl-L-methionine + 2 e- + 2 H+ <=> Biotin + 2 L-Methionine + 2 5'-Deoxyadenosine (R01078, EC 2.8.1.6). Catalysed by biotin synthase: bioB (KCG34_15405).

[Molybdenum cofactor biosynthesis, GTP => molybdenum cofactor (module M00880, complete in this genome)]
1) GTP => (8S)-3',8-Cyclo-7,8-dihydroguanosine 5'-triphosphate. GTP + S-Adenosyl-L-methionine + Reduced acceptor <=> (8S)-3',8-Cyclo-7,8-dihydroguanosine 5'-triphosphate + 5'-Deoxyadenosine + L-Methionine + Acceptor (R09394, EC 4.1.99.22). Catalysed by GTP 3',8-cyclase: moaA (KCG34_18775).
2) (8S)-3',8-Cyclo-7,8-dihydroguanosine 5'-triphosphate => Precursor Z. (8S)-3',8-Cyclo-7,8-dihydroguanosine 5'-triphosphate + H2O <=> Precursor Z + Diphosphate (R11372, EC 4.6.1.17). Catalysed by cyclic pyranopterin monophosphate synthase: moaC (KCG34_18795).
3) Precursor Z => Molybdopterin. Precursor Z + 2 Thiocarboxy-[sulfur-carrier protein] <=> Molybdopterin + 2 Sulfur-carrier protein (R09395, EC 2.8.1.12). Catalysed by molybdopterin synthase catalytic subunit: KCG34_18785.
4) Molybdopterin => Adenylated molybdopterin. ATP + Molybdopterin <=> Diphosphate + Adenylated molybdopterin (R09726, EC 2.7.7.75). Catalysed by molybdopterin adenylyltransferase: moaB (KCG34_18790).
5) Adenylated molybdopterin => Molybdoenzyme molybdenum cofactor. Adenylated molybdopterin + Molybdate <=> Molybdoenzyme molybdenum cofactor + AMP + H2O (R09735, EC 2.10.1.1). Catalysed by molybdopterin molybdotransferase: KCG34_18800.

[Thiamine biosynthesis, archaea, AIR (+ NAD+) => TMP/TPP (module M00896, complete in this genome)]
1) Glycine + NAD+ => ADP-5-ethyl-4-methylthiazole-2-carboxylate. NAD+ + Glycine + Hydrogen sulfide <=> Nicotinamide + ADP-5-ethyl-4-methylthiazole-2-carboxylate + 3 H2O (R12026, EC 2.4.2.59). Catalysed by sulfide-dependent adenosine diphosphate thiazole synthase: KCG34_24290.
2) ADP-5-ethyl-4-methylthiazole-2-carboxylate => 2-(2-Carboxy-4-methylthiazol-5-yl)ethyl phosphate. Reaction R10711. No gene is listed for this step.
3) New starting compound: Aminoimidazole ribotide => 4-Amino-2-methyl-5-(phosphooxymethyl)pyrimidine. Aminoimidazole ribotide + S-Adenosyl-L-methionine <=> 4-Amino-2-methyl-5-(phosphooxymethyl)pyrimidine + 5'-Deoxyadenosine + L-Methionine + Formate + CO (R03472, EC 4.1.99.17). Catalysed by phosphomethylpyrimidine synthase: thiC (KCG34_13810).
4) 4-Amino-2-methyl-5-(phosphooxymethyl)pyrimidine => 4-Amino-5-hydroxymethyl-2-methylpyrimidine diphosphate. ATP + 4-Amino-2-methyl-5-(phosphooxymethyl)pyrimidine <=> ADP + 4-Amino-5-hydroxymethyl-2-methylpyrimidine diphosphate (R04509, EC 2.7.4.7). Catalysed by hydroxymethylpyrimidine/phosphomethylpyrimidine kinase: thiD (KCG34_19085).
5) 4-Amino-5-hydroxymethyl-2-methylpyrimidine diphosphate + 2-(2-Carboxy-4-methylthiazol-5-yl)ethyl phosphate => Thiamin monophosphate. 4-Amino-5-hydroxymethyl-2-methylpyrimidine diphosphate + 2-(2-Carboxy-4-methylthiazol-5-yl)ethyl phosphate <=> Thiamin monophosphate + Diphosphate + CO2 (R10712, EC 2.5.1.3). Catalysed by thiamine-phosphate pyrophosphorylase: thiE (KCG34_16710), KCG34_18535.
6) Thiamin monophosphate => Thiamin diphosphate. ATP + Thiamin monophosphate <=> ADP + Thiamin diphosphate (R00617, EC 2.7.4.16). Catalysed by thiamine-monophosphate kinase: thiL (KCG34_03575).

[Adenine ribonucleotide biosynthesis, IMP => ADP,ATP (module M00049, complete in this genome)]
1) IMP => N6-(1,2-Dicarboxyethyl)-AMP. GTP + IMP + L-Aspartate <=> GDP + Orthophosphate + N6-(1,2-Dicarboxyethyl)-AMP (R01135, EC 6.3.4.4). Catalysed by adenylosuccinate synthase: KCG34_14500.
2) N6-(1,2-Dicarboxyethyl)-AMP => AMP. N6-(1,2-Dicarboxyethyl)-AMP <=> Fumarate + AMP (R01083, EC 4.3.2.2). Catalysed by adenylosuccinate lyase: KCG34_22555.
3) AMP => ADP. ATP + AMP <=> 2 ADP (R00127, EC 2.7.4.3). Catalysed by adenylate kinase: KCG34_00580.
4) ADP => ATP. ATP + NDP <=> ADP + Nucleoside triphosphate (R00331, EC 2.7.4.6). Catalysed by nucleoside-diphosphate kinase: ndk.

[Lipoic acid biosynthesis, plants and bacteria, octanoyl-ACP => dihydrolipoyl-E2/H (module M00881, complete in this genome)]
1) Octanoyl-[acp] => [Lipoyl-carrier protein E2]-N6-octanoyl-L-lysine. Octanoyl-[acp] + Lipoyl-carrier protein E2 <=> [Lipoyl-carrier protein E2]-N6-octanoyl-L-lysine + Acyl-carrier protein (R12427, EC 2.3.1.181). Catalysed by lipoyl(octanoyl) transferase: lipB (KCG34_01670).
2) [Lipoyl-carrier protein E2]-N6-octanoyl-L-lysine => Enzyme N6-(dihydrolipoyl)lysine. [Lipoyl-carrier protein E2]-N6-octanoyl-L-lysine + [Fe-S] cluster scaffold protein carrying a [4Fe-4S]2+ cluster + 2 S-Adenosyl-L-methionine + 2 Reduced [2Fe-2S] ferredoxin + 8 H+ <=> Enzyme N6-(dihydrolipoyl)lysine + [Fe-S] cluster scaffold protein + 2 Hydrogen sulfide + 4 Fe2+ + 2 L-Methionine + 2 5'-Deoxyadenosine + 2 Oxidized [2Fe-2S] ferredoxin (R12423, EC 2.8.1.8). Catalysed by lipoyl synthase: lipA (KCG34_02995).
3) From the substrate of step 1: Octanoyl-[acp] => [Glycine cleavage system H]-N6-octanoyl-L-lysine. Octanoyl-[acp] + Glycine cleavage system H <=> [Glycine cleavage system H]-N6-octanoyl-L-lysine + Acyl-carrier protein (R12428, EC 2.3.1.181). Catalysed by lipoyl(octanoyl) transferase: lipB.
4) [Glycine cleavage system H]-N6-octanoyl-L-lysine => Dihydrolipoylprotein. [Glycine cleavage system H]-N6-octanoyl-L-lysine + [Fe-S] cluster scaffold protein carrying a [4Fe-4S]2+ cluster + 2 S-Adenosyl-L-methionine + 2 Reduced [2Fe-2S] ferredoxin + 8 H+ <=> Dihydrolipoylprotein + [Fe-S] cluster scaffold protein + 2 Hydrogen sulfide + 4 Fe2+ + 2 L-Methionine + 2 5'-Deoxyadenosine + 2 Oxidized [2Fe-2S] ferredoxin (R12424, EC 2.8.1.8). Catalysed by lipoyl synthase: lipA.

[Glutathione biosynthesis, glutamate => glutathione (module M00118, complete in this genome)]
1) L-Glutamate => gamma-L-Glutamyl-L-cysteine. ATP + L-Glutamate + L-Cysteine <=> ADP + Orthophosphate + gamma-L-Glutamyl-L-cysteine (R00894, EC 6.3.2.2). Catalysed by glutamate---cysteine ligase: KCG34_20115.
2) gamma-L-Glutamyl-L-cysteine => Glutathione. ATP + gamma-L-Glutamyl-L-cysteine + Glycine <=> ADP + Orthophosphate + Glutathione (R00497, EC 6.3.2.3). Catalysed by glutathione synthase: gshB (KCG34_14810).

[Heme biosynthesis, plants and bacteria, glutamate => heme (module M00121, partly present)]
1) L-Glutamate => L-Glutamyl-tRNA(Glu). tRNA(Glu) + L-Glutamate + ATP <=> L-Glutamyl-tRNA(Glu) + Diphosphate + AMP (R05578, EC 6.1.1.17). Catalysed by glutamyl-tRNA synthetase: KCG34_01160.
2) L-Glutamyl-tRNA(Glu) => (S)-4-Amino-5-oxopentanoate. Reaction R04109. No gene is listed for this step.
3) (S)-4-Amino-5-oxopentanoate => 5-Aminolevulinate. 5-Aminolevulinate <=> (S)-4-Amino-5-oxopentanoate (R02272, EC 5.4.3.8). Catalysed by glutamate-1-semialdehyde 2,1-aminomutase: KCG34_10465, KCG34_13795, KCG34_16560.
4) 5-Aminolevulinate => Porphobilinogen. 2 5-Aminolevulinate <=> Porphobilinogen + 2 H2O (R00036, EC 4.2.1.24). Catalysed by porphobilinogen synthase: hemB (KCG34_03760).
5) Porphobilinogen => Hydroxymethylbilane. 4 Porphobilinogen + H2O <=> Hydroxymethylbilane + 4 Ammonia (R00084, EC 2.5.1.61). Catalysed by hydroxymethylbilane synthase: hemC (KCG34_18235).
6) Hydroxymethylbilane => Uroporphyrinogen III. Hydroxymethylbilane <=> Uroporphyrinogen III + H2O (R03165, EC 4.2.1.75). Catalysed by uroporphyrinogen-III synthase: KCG34_18230.
7) Uroporphyrinogen III => Coproporphyrinogen III. Uroporphyrinogen III <=> Coproporphyrinogen III + 4 CO2 (R03197, EC 4.1.1.37). Catalysed by uroporphyrinogen decarboxylase: KCG34_16405.
8) Coproporphyrinogen III => Protoporphyrinogen IX. Coproporphyrinogen III + Oxygen <=> Protoporphyrinogen IX + 2 CO2 + 2 H2O (R03220, EC 1.3.3.3). Catalysed by coproporphyrinogen III oxidase: hemF (KCG34_19660). Alternatively: Coproporphyrinogen III + 2 S-Adenosyl-L-methionine <=> Protoporphyrinogen IX + 2 CO2 + 2 L-Methionine + 2 5'-Deoxyadenosine (R06895, EC 1.3.98.3). Catalysed by oxygen-independent coproporphyrinogen III oxidase: hemN (KCG34_21195).
9) Protoporphyrinogen IX => Protoporphyrin. Protoporphyrinogen IX + 3 Acceptor <=> Protoporphyrin + 3 Reduced acceptor (R12605, EC 1.3.99.-). Catalysed by protoporphyrinogen IX oxidase: KCG34_16395.
10) Protoporphyrin => Heme. Protoporphyrin + Fe2+ <=> Heme + 2 H+ (R00310, EC 4.98.1.1). Catalysed by protoporphyrin/coproporphyrin ferrochelatase: hemH (KCG34_16400).

[Pimeloyl-ACP biosynthesis, BioC-BioH pathway, malonyl-ACP => pimeloyl-ACP (module M00572, partly present)]
1) Malonyl-[acyl-carrier protein] => Malonyl-[acp] methyl ester. Reaction R09543. No gene is listed for this step.
2) Malonyl-[acp] methyl ester => 3-Ketoglutaryl-[acp] methyl ester. Malonyl-[acp] methyl ester + Malonyl-[acyl-carrier protein] <=> 3-Ketoglutaryl-[acp] methyl ester + CO2 + Acyl-carrier protein (R10115, EC 2.3.1.179, 2.3.1.41). Catalysed by 3-oxoacyl-[acyl-carrier-protein] synthase I: fabB (KCG34_15780); 3-oxoacyl-[acyl-carrier-protein] synthase II: fabF (KCG34_03700).
3) 3-Ketoglutaryl-[acp] methyl ester => 3-Hydroxyglutaryl-[acp] methyl ester. 3-Ketoglutaryl-[acp] methyl ester + NADPH + H+ <=> 3-Hydroxyglutaryl-[acp] methyl ester + NADP+ (R10116, EC 1.1.1.100). Catalysed by 3-oxoacyl-[acyl-carrier protein] reductase: fabG (KCG34_03710), KCG34_10160, KCG34_10205, KCG34_10280, KCG34_11705, KCG34_13285, KCG34_13925, KCG34_16555, KCG34_20370, KCG34_24930.
4) 3-Hydroxyglutaryl-[acp] methyl ester => Enoylglutaryl-[acp] methyl ester. 3-Hydroxyglutaryl-[acp] methyl ester <=> Enoylglutaryl-[acp] methyl ester + H2O (R10117, EC 4.2.1.59). Catalysed by 3-hydroxyacyl-[acyl-carrier-protein] dehydratase: fabZ (KCG34_01100).
5) Enoylglutaryl-[acp] methyl ester => Glutaryl-[acp] methyl ester. Enoylglutaryl-[acp] methyl ester + NADPH + H+ <=> Glutaryl-[acp] methyl ester + NADP+ (R10118, EC 1.3.1.10). Catalysed by enoyl-[acyl-carrier protein] reductase I: KCG34_15770.
6) Glutaryl-[acp] methyl ester => 3-Ketopimeloyl-[acp] methyl ester. Glutaryl-[acp] methyl ester + Malonyl-[acyl-carrier protein] <=> 3-Ketopimeloyl-[acp] methyl ester + CO2 + Acyl-carrier protein (R10119, EC 2.3.1.179, 2.3.1.41). Catalysed by 3-oxoacyl-[acyl-carrier-protein] synthase I: fabB; 3-oxoacyl-[acyl-carrier-protein] synthase II: fabF.
7) 3-Ketopimeloyl-[acp] methyl ester => 3-Hydroxypimeloyl-[acp] methyl ester. 3-Ketopimeloyl-[acp] methyl ester + NADPH + H+ <=> 3-Hydroxypimeloyl-[acp] methyl ester + NADP+ (R10120, EC 1.1.1.100). Catalysed by 3-oxoacyl-[acyl-carrier protein] reductase: fabG, KCG34_10160, KCG34_10205, KCG34_10280, KCG34_11705, KCG34_13285, KCG34_13925, KCG34_16555, KCG34_20370, KCG34_24930.
8) 3-Hydroxypimeloyl-[acp] methyl ester => Enoylpimeloyl-[acp] methyl ester. 3-Hydroxypimeloyl-[acp] methyl ester <=> Enoylpimeloyl-[acp] methyl ester + H2O (R10121, EC 4.2.1.59). Catalysed by 3-hydroxyacyl-[acyl-carrier-protein] dehydratase: fabZ.
9) Enoylpimeloyl-[acp] methyl ester => Pimeloyl-[acyl-carrier protein] methyl ester. Enoylpimeloyl-[acp] methyl ester + NADPH + H+ <=> Pimeloyl-[acyl-carrier protein] methyl ester + NADP+ (R10122, EC 1.3.1.10). Catalysed by enoyl-[acyl-carrier protein] reductase I: KCG34_15770.
10) Pimeloyl-[acyl-carrier protein] methyl ester => Pimeloyl-[acyl-carrier protein]. Reaction R09725. No gene is listed for this step.

[Ubiquinone biosynthesis, prokaryotes, chorismate (+ polyprenyl-PP) => ubiquinol (module M00117, partly present)]
1) Chorismate <=> 4-Hydroxybenzoate. Reaction R01302. No gene is listed for this step.
2) 4-Hydroxybenzoate + all-trans-Polyprenyl diphosphate => 4-Hydroxy-3-polyprenylbenzoate. all-trans-Polyprenyl diphosphate + 4-Hydroxybenzoate <=> 4-Hydroxy-3-polyprenylbenzoate + Diphosphate (R05000, EC 2.5.1.39). Catalysed by 4-hydroxybenzoate polyprenyltransferase: KCG34_20085.
3) 4-Hydroxy-3-polyprenylbenzoate => 2-Polyprenylphenol. 2-Polyprenylphenol + CO2 <=> 4-Hydroxy-3-polyprenylbenzoate (R04985, EC 4.1.1.98). Catalysed by 4-hydroxy-3-polyprenylbenzoate decarboxylase: KCG34_19410; flavin prenyltransferase: KCG34_16105.
4) 2-Polyprenylphenol => 2-Polyprenyl-6-hydroxyphenol. Reaction R08768. No gene is listed for this step.
5) 2-Polyprenyl-6-hydroxyphenol => 2-Polyprenyl-6-methoxyphenol. 2-Polyprenyl-6-hydroxyphenol + S-Adenosyl-L-methionine <=> 2-Polyprenyl-6-methoxyphenol + S-Adenosyl-L-homocysteine (R08769, EC 2.1.1.222). Catalysed by 2-polyprenyl-6-hydroxyphenyl methylase / 3-demethylubiquinone-9 3-methyltransferase: ubiG (KCG34_20545).
6) 2-Polyprenyl-6-methoxyphenol => 2-Methoxy-6-all-trans-polyprenyl-1,4-benzoquinol. 2-Polyprenyl-6-methoxyphenol + Oxygen <=> 2-Methoxy-6-all-trans-polyprenyl-1,4-benzoquinol + H2O (R12658, EC 1.14.13.-). Catalysed by 2-octaprenyl-6-methoxyphenol hydroxylase: KCG34_14900.
7) 2-Methoxy-6-all-trans-polyprenyl-1,4-benzoquinol => 5-Methoxy-2-methyl-3-(all-trans-polyprenyl)benzene-1,4-diol. S-Adenosyl-L-methionine + 2-Methoxy-6-all-trans-polyprenyl-1,4-benzoquinol <=> S-Adenosyl-L-homocysteine + 5-Methoxy-2-methyl-3-(all-trans-polyprenyl)benzene-1,4-diol (R09737, EC 2.1.1.201). Catalysed by demethylmenaquinone methyltransferase / 2-methoxy-6-polyprenyl-1,4-benzoquinol methylase: ubiE (KCG34_14420).
8) 5-Methoxy-2-methyl-3-(all-trans-polyprenyl)benzene-1,4-diol => 3-Demethylubiquinol. 5-Methoxy-2-methyl-3-(all-trans-polyprenyl)benzene-1,4-diol + Reduced acceptor + Oxygen <=> 3-Demethylubiquinol + Acceptor + H2O (R12067, EC 1.14.99.60). Catalysed by 3-demethoxyubiquinol 3-hydroxylase: KCG34_13090.
9) 3-Demethylubiquinol => Ubiquinol. S-Adenosyl-L-methionine + 3-Demethylubiquinol <=> S-Adenosyl-L-homocysteine + Ubiquinol (R12657, EC 2.1.1.64). Catalysed by 2-polyprenyl-6-hydroxyphenyl methylase / 3-demethylubiquinone-9 3-methyltransferase: ubiG.

[Tetrahydrofolate biosynthesis, mediated by ribA and trpF, GTP => THF (module M00840, partly present)]
1) GTP => 2,5-Diamino-6-(5-phospho-D-ribosylamino)pyrimidin-4(3H)-one. GTP + 4 H2O <=> Formate + 2,5-Diamino-6-(5-phospho-D-ribosylamino)pyrimidin-4(3H)-one + 2 Orthophosphate (R00425, EC 3.5.4.25). Catalysed by 3,4-dihydroxy 2-butanone 4-phosphate synthase / GTP cyclohydrolase II: ribB (KCG34_10150).
2) 2,5-Diamino-6-(5-phospho-D-ribosylamino)pyrimidin-4(3H)-one => Dihydroneopterin phosphate. Reaction R11072. No gene is listed for this step.
3) Dihydroneopterin phosphate => 7,8-Dihydroneopterin. Reaction R04621. No gene is listed for this step.
4) 7,8-Dihydroneopterin => 6-(Hydroxymethyl)-7,8-dihydropterin. 7,8-Dihydroneopterin <=> Glycolaldehyde + 6-(Hydroxymethyl)-7,8-dihydropterin (R03504, EC 4.1.2.25). Catalysed by 7,8-dihydroneopterin aldolase/epimerase/oxygenase: folB (KCG34_19830).
5) 6-(Hydroxymethyl)-7,8-dihydropterin => 6-Hydroxymethyl-7,8-dihydropterin diphosphate. ATP + 6-(Hydroxymethyl)-7,8-dihydropterin <=> AMP + 6-Hydroxymethyl-7,8-dihydropterin diphosphate (R03503, EC 2.7.6.3). Catalysed by 2-amino-4-hydroxy-6-hydroxymethyldihydropteridine diphosphokinase: folK (KCG34_03840).
6) From the product of step 4: 6-(Hydroxymethyl)-7,8-dihydropterin => Dihydropteroate. 6-(Hydroxymethyl)-7,8-dihydropterin + 4-Aminobenzoate <=> Dihydropteroate + H2O (R03066, EC 2.5.1.15). Catalysed by dihydropteroate synthase: folP (KCG34_19010).
7) From the product of step 5: 6-Hydroxymethyl-7,8-dihydropterin diphosphate => Dihydropteroate. 6-Hydroxymethyl-7,8-dihydropterin diphosphate + 4-Aminobenzoate <=> Diphosphate + Dihydropteroate (R03067, EC 2.5.1.15). Catalysed by dihydropteroate synthase: folP.
8) Dihydropteroate => Dihydrofolate. ATP + Dihydropteroate + L-Glutamate <=> ADP + Orthophosphate + Dihydrofolate (R02237, EC 6.3.2.12, 6.3.2.17). Catalysed by dihydrofolate synthase / folylpolyglutamate synthase: KCG34_18685.
9) Dihydrofolate <=> Tetrahydrofolate. Tetrahydrofolate + NAD+ <=> Dihydrofolate + NADH + H+ (R00936, EC 1.5.1.3). Catalysed by dihydrofolate reductase: KCG34_09135. Alternatively: Tetrahydrofolate + NADP+ <=> Dihydrofolate + NADPH + H+ (R00939, EC 1.5.1.3). Catalysed by dihydrofolate reductase: KCG34_09135.

[De novo pyrimidine biosynthesis, glutamine (+ PRPP) => UMP (module M00051, partly present)]
1) L-Glutamine => Carbamoyl phosphate. 2 ATP + L-Glutamine + HCO3- + H2O <=> 2 ADP + Orthophosphate + L-Glutamate + Carbamoyl phosphate (R00575, EC 6.3.5.5). Catalysed by carbamoyl-phosphate synthase large subunit: carB (KCG34_08690); carbamoyl-phosphate synthase small subunit: carA (KCG34_08675).
